Riboflavin metabolism in Streptomyces albus J1074
Subsystem of SalbSEED (Salb-GEM), a genome-scale metabolic model of Streptomyces albus J1074. It holds 9 reactions and 7 genes.
The model file names no subsystems; reactions are grouped by the subsystem or pathway that their identifiers have in BiGG, VMH, KEGG or MetaCyc, so a group may be only a fragment of its pathway.

1. D ribulose 5 phosphate formate lyase L 3 4 dihydroxybutan 2 one 4 phosphate forming c, EC 4.1.99.12
   D-Ribulose5-phosphate → Formate + H+ + 3-4-dihydroxy-2-butanone4-phosphate  (cytosol_0)
   Genes: XNR_5408 and XNR_5408

2. 5 amino 6 D ribitylaminouracil butanedionetransferase c, EC 2.5.1.78
   4--1-D-Ribitylamino-5-aminouracil + 3-4-dihydroxy-2-butanone4-phosphate ⇌ 2 H2O + Phosphate + H+ + 6-7-Dimethyl-8--1-D-ribityllumazine  (cytosol_0)
   Genes: XNR_5409

3. 6 7 Dimethyl 8 1 D ribityllumazine 6 7 dimethyl 8 1 D ribityllumazine 2 3 butanediyltransferase c, EC 2.5.1.9
   H+ + 2 6-7-Dimethyl-8--1-D-ribityllumazine → Riboflavin + 4--1-D-Ribitylamino-5-aminouracil  (cytosol_0)
   Genes: XNR_5406

4. ATP:riboflavin 5'-phosphotransferase, EC 2.7.1.26
   ATP + Riboflavin ⇌ ADP + FMN + H+  (cytosol_0)
   Genes: XNR_1141 and XNR_1141

5. ATP:FMN adenylyltransferase, EC 2.7.7.2
   ATP + FMN → PPi + FAD  (cytosol_0)
   Genes: XNR_1141 and XNR_1141

6. GTP 7 8 8 9 dihydrolase diphosphate forming c, EC 3.5.4.25
   3 H2O + GTP → PPi + Formate + 3 H+ + 2,5-Diamino-6-(5'-phosphoribosylamino)-4-pyrimidineone  (cytosol_0)
   Genes: XNR_5408

7. 2 5 Diamino 6 hydroxy 4 5 phosphoribosylamino pyrimidine 2 aminohydrolase c, EC 3.5.4.26
   H2O + H+ + 2,5-Diamino-6-(5'-phosphoribosylamino)-4-pyrimidineone → NH3 + 5-Amino-6--5-phosphoribosylaminouracil  (cytosol_0)
   Genes: (XNR_5405 and XNR_5405) or (XNR_5744 or XNR_0632)

8. 5-amino-6-(5-phosphoribitylamino)uracil:NADP+ 1'-oxidoreductase, EC 1.1.1.193
   NADP + 5-Amino-6--5-phosphoribitylaminouracil ⇌ NADPH + H+ + 5-Amino-6--5-phosphoribosylaminouracil  (cytosol_0)
   Genes: XNR_5405 or XNR_5405

9. pyrimidine phosphatase, EC 3.1.3.-, 3.1.3.104
   H2O + 5-Amino-6--5-phosphoribitylaminouracil → 4--1-D-Ribitylamino-5-aminouracil + Phosphate  (cytosol_0)
   Genes: unknown gene

Genes: XNR_5408, XNR_1141, XNR_5409, XNR_5406, XNR_5405, XNR_5744, XNR_0632